Fatty acid biosynthesis in Yarrowia lipolytica
Subsystem of v4.1.2 (Halion1/dFBA-Y.lipo), a genome-scale metabolic model of Yarrowia lipolytica. It holds 32 reactions and 15 genes.

reaction | equation | compartment | EC | gene rule | PMID
acetyl-Coa carboxylase | acetyl-CoA + ATP + bicarbonate => ADP + H+ + phosphate + malonyl-CoA | mitochondrion | 6.3.4.14, 6.4.1.2 | YALI0C11407g | 14761959
malonyl-CoA-ACP transacylase | ACP1 + malonyl-CoA <=> carboxyacetyl-ACP + CoA | mitochondrion | 2.3.1.39 | (YALI0F30679g and YALI0A19096g and YALI0C19624g and YALI0D14850g) or (YALI0D24629g and YALI0F29975g and YALI0E18590g) | 15387819
B-ketoacyl-ACP synthase (acetoacetyl-ACP) | acetyl-ACP + carboxyacetyl-ACP + H+ => CO2 + ACP1 + acetoacetyl-ACP | mitochondrion | 2.3.1.41 | (YALI0F30679g and YALI0D14850g) or (YALI0F30679g and YALI0D24629g) | 8412701
3-oxoacyl-ACP reductase (3-hydroxybutanoyl-ACP) | H+ + NADPH + acetoacetyl-ACP => NADP(+) + 3-hydroxybutanoyl-ACP | mitochondrion | 1.1.1.100 | YALI0C19965g or YALI0D05929g or YALI0F29975g | 9388293
B-ketoacyl-ACP synthase (3-oxo-hexanoyl-ACP) | carboxyacetyl-ACP + H+ + butanoyl-ACP => CO2 + ACP1 + 3-oxo-hexanoyl-ACP | mitochondrion | 2.3.1.41 | (YALI0F30679g and YALI0D14850g) or (YALI0F30679g and YALI0D24629g) | 8412701
3-oxoacyl-ACP reductase (3-hydroxyhexanoyl-ACP) | H+ + NADPH + 3-oxo-hexanoyl-ACP => NADP(+) + 3-hydroxyhexanoyl-ACP | mitochondrion | 1.1.1.100 | YALI0C19965g or YALI0D05929g or YALI0F29975g | 9388293
B-ketoacyl-ACP synthase (3-oxo-octanoyl-ACP) | carboxyacetyl-ACP + H+ + hexanoyl-ACP => CO2 + ACP1 + 3-oxo-octanoyl-ACP | mitochondrion | 2.3.1.41 | (YALI0F30679g and YALI0D14850g) or (YALI0F30679g and YALI0D24629g) | 8412701
3-oxoacyl-ACP reductase (3-hydroxyoctanoyl-ACP) | H+ + NADPH + 3-oxo-octanoyl-ACP => NADP(+) + 3-hydroxyoctanoyl-ACP | mitochondrion | 1.1.1.100 | YALI0C19965g or YALI0D05929g or YALI0F29975g | 9388293
acetyl-CoA carboxylase, reaction | acetyl-CoA + ATP + bicarbonate => ADP + H+ + malonyl-CoA + phosphate | cytoplasm | 6.3.4.14 | YALI0E30591g and YALI0C11407g | -
fatty-acyl-CoA synthase (n-C16:0CoA) | acetyl-CoA + 21 H+ + 7 malonyl-CoA + 14 NADPH => 7 CO2 + 7 CoA + 7 H2O + 14 NADP(+) + palmitoyl-CoA | cytoplasm | 2.3.1.86 | YALI0B15059g and YALI0B19382g | 22345606
fatty-acyl-CoA synthase (n-C18:0CoA) | acetyl-CoA + 24 H+ + 8 malonyl-CoA + 16 NADPH => 8 CO2 + 8 CoA + 8 H2O + 16 NADP(+) + stearoyl-CoA | cytoplasm | 2.3.1.86 | YALI0B15059g and YALI0B19382g | 22345606
fatty-acid--CoA ligase (decanoate) | ATP + CoA + decanoate <=> AMP + decanoyl-CoA + diphosphate | peroxisome | 6.2.1.3 | YALI0E16016g | -
fatty-acid--CoA ligase (dodecanoate) | ATP + CoA + laurate <=> AMP + lauroyl-CoA + diphosphate | peroxisome | 6.2.1.3 | YALI0E16016g | -
fatty-acid--CoA ligase (hexadecanoate) | ATP + CoA + palmitate <=> AMP + palmitoyl-CoA + diphosphate | peroxisome | 6.2.1.3 | YALI0E16016g | -
fatty-acid--CoA ligase (octanoate) | ATP + CoA + octanoate <=> AMP + octanoyl-CoA + diphosphate | peroxisome | 6.2.1.3 | YALI0E16016g | -
fatty-acid--CoA ligase (tetradecanoate) | ATP + CoA + myristate <=> AMP + myristoyl-CoA + diphosphate | peroxisome | 6.2.1.3 | YALI0E16016g | -
fatty-acid--CoA ligase (dodecanoate), ER membrane | CoA + ATP + laurate <=> lauroyl-CoA + AMP + diphosphate | endoplasmic reticulum membrane | 6.2.1.3 | YALI0D17864g | 22345606
fatty-acid--CoA ligase (tetradecanoate), ER membrane | CoA + ATP + myristate <=> myristoyl-CoA + AMP + diphosphate | endoplasmic reticulum membrane | 6.2.1.3 | YALI0D17864g | 22345606
fatty-acid--CoA ligase (hexadecanoate), ER membrane | CoA + ATP + palmitate <=> palmitoyl-CoA + AMP + diphosphate | endoplasmic reticulum membrane | 6.2.1.3 | YALI0D17864g | 22345606
fatty-acid--CoA ligase (hexadecenoate), ER membrane | CoA + ATP + palmitoleate <=> palmitoleoyl-CoA + AMP + diphosphate | endoplasmic reticulum membrane | 6.2.1.3 | YALI0D17864g | 22345606
fatty-acid--CoA ligase (octadecanoate), ER membrane | CoA + ATP + stearate <=> stearoyl-CoA + AMP + diphosphate | endoplasmic reticulum membrane | 6.2.1.3 | YALI0D17864g | 22345606
fatty-acid--CoA ligase (octadecenoate), ER membrane | CoA + ATP + oleate <=> oleoyl-CoA + AMP + diphosphate | endoplasmic reticulum membrane | 6.2.1.3 | YALI0D17864g | 22345606
fatty-acid--CoA ligase (dodecanoate), lipid particle | CoA + ATP + laurate <=> diphosphate + AMP + lauroyl-CoA | lipid particle | 6.2.1.3 | YALI0D17864g | 22345606
fatty-acid--CoA ligase (tetradecanoate), lipid particle | CoA + ATP + myristate <=> diphosphate + AMP + myristoyl-CoA | lipid particle | 6.2.1.3 | YALI0D17864g | 22345606
fatty-acid--CoA ligase (hexadecanoate), lipid particle | CoA + ATP + palmitate <=> diphosphate + AMP + palmitoyl-CoA | lipid particle | 6.2.1.3 | YALI0D17864g | 22345606
fatty-acid--CoA ligase (hexadecenoate), lipid particle | CoA + ATP + palmitoleate <=> diphosphate + AMP + palmitoleoyl-CoA | lipid particle | 6.2.1.3 | YALI0D17864g | 22345606
fatty-acid--CoA ligase (octadecanoate), lipid particle | CoA + ATP + stearate <=> diphosphate + AMP + stearoyl-CoA | lipid particle | 6.2.1.3 | YALI0D17864g | 22345606
fatty-acid--CoA ligase (octadecenoate), lipid particle | CoA + ATP + oleate <=> diphosphate + AMP + oleoyl-CoA | lipid particle | 6.2.1.3 | YALI0D17864g | 22345606
fatty-acid--CoA ligase (arachidate), cell envelope | ATP + CoA + arachidate <=> AMP + diphosphate + icosanoyl-CoA | cell envelope | 6.2.1.3 | YALI0D17864g | 22345606
fatty-acid--CoA ligase (behenate), cell envelope | ATP + CoA + behenate <=> AMP + diphosphate + docosanoyl-CoA | cell envelope | 6.2.1.3 | YALI0D17864g | 22345606
fatty-acid--CoA ligase (lignoceric acid), cell envelope | ATP + CoA + lignoceric acid <=> AMP + diphosphate + tetracosanoyl-CoA | cell envelope | 6.2.1.3 | YALI0D17864g | 22345606
fatty-acid--CoA ligase (cerotic acid), cell envelope | ATP + CoA + cerotic acid <=> AMP + diphosphate + hexacosanoyl-CoA | cell envelope | 6.2.1.3 | YALI0D17864g | 22345606

Genes: YALI0C11407g, YALI0E30591g, YALI0E16016g, YALI0F30679g, YALI0A19096g, YALI0C19624g, YALI0D14850g, YALI0D24629g, YALI0F29975g, YALI0E18590g, YALI0B15059g, YALI0B19382g, YALI0C19965g, YALI0D05929g, YALI0D17864g